One subsystem of 1496.5998.PATRIC.KEGGprot.bhi (csbl/cdifficile_diet_interactions), a genome-scale metabolic model of an organism or community that the file does not name: 7 reactions and 16 genes.
The model file names no subsystems; reactions are grouped by the subsystem or pathway that their identifiers have in BiGG, VMH, KEGG or MetaCyc, so a group may be only a fragment of its pathway.
The model names genes by KEGG entries, such as cni:Calni_0776. These are probably homologs, not this organism's own genes.

reaction | equation | compartment | EC | gene rule | PMID
Butanoyl-Coa:Phosphate Butanoyltransferase | Phosphate + Butyryl-CoA <=> CoA + Butanoylphosphate | cytosol | 2.3.1.19 | cni:Calni_0776 or cdf:CD630_07150 or cdf:CD630_24250 or cdf:CD630_01120 or ddf:DEFDS_1240 | -
Atp:Butanoate 1-Phosphotransferase | ATP + Butyrate <=> ADP + Butanoylphosphate | cytosol | 2.7.2.7 | cdf:CD630_24260 or cdf:CD630_01130 or cdf:CD630_23790 | -
Vinylacetyl-CoA delta3-delta2-isomerase | 3-Butenoyl-CoA <=> Crotonyl-CoA | cytosol | 5.3.3.3 | cdf:CD630_23410 | -
Succinate-Semialdehyde:Nadp+ Oxidoreductase (Coa-Acylating) | NADPH + H+ + Succinyl-CoA <=> 4-Oxobutanoate + NADP + CoA | cytosol | 1.2.1.76 | cdf:CD630_23420 | -
4-Hydroxybutanoate:NAD+ oxidoreductase | NADH + H+ + 4-Oxobutanoate <=> NAD + 4-Hydroxybutanoate | cytosol | 1.1.1.61, 1.2.1.16 | cdf:CD630_23380 | -
RXN-8889 | 4-Hydroxybutanoate + Acetyl-CoA <=> 4-Hydroxybutyryl-CoA + Acetate | cytosol | 2.8.3.- | ctyk:CTK_C07660 or cdf:CD630_23390 or med:MELS_0437 | -
Butanoyl-CoA:acetate CoA-transferase | Acetate + Butyryl-CoA <=> Acetyl-CoA + Butyrate | cytosol | 2.8.3.8 | cdf:CD630_26780 or cdc:CD196_2518 | -

Subsystem: Butanoate metabolism